AGORA2 Cutibacterium acnes J139, a genome-scale metabolic model of Cutibacterium acnes J139: subsystems with one or two reactions

Carbon fixation pathways in prokaryotes
1. 3-Hydroxypropionyl-CoA hydro-lyase
   3-hydroxypropanoyl-CoA(4-) <=> H2O + acryloyl-CoA(4-)  (cytosol)
   Genes: WP_002514902.1

Aminobenzoate degradation
1. 4-Nitrophenyl phosphate phosphohydrolase, EC 3.1.3.1, 3.1.3.2, 3.1.3.41
   4-nitrophenyl phosphate(2-) + H2O => H+ + phosphate + 4-Hydroxynitrobenzene, p-Nitrophenol  (cytosol)
   Genes: WP_002512678.1 or WP_002513310.1 or WP_002512860.1 or WP_002512768.1
2. Dihydrophloroglucinol hydrolase
   Dihydrophloroglucinol + H2O <=> 3-Hydroxy-5-oxohexanoate + H+  (cytosol)
   Genes: HMPREF9206_RS08075

Butanoate metabolism
1. acyl-CoA dehydrogenase (butanoyl-CoA), EC 1.3.8.1
   crotonoyl-CoA(4-) + H+ + NADH <=> Butanoyl-CoA + NAD+  (cytosol)
   Genes: HMPREF9206_RS03710
2. acetoin dehydrogenase complex, EC 2.3.1.190
   (R)-Acetoin + CoA + NAD+ <=> Acetaldehyde + Acetyl-CoA + H+ + NADH  (cytosol)

Ether lipid metabolism
1. Acyl-CoA:1-O-alk-1-enyl-glycero-3-phosphocholine 2-O-acyltransferase
   Acyl coenzyme A + 1-Alkenylglycerophosphocholine <=> Choline plasmalogen + CoA + H+  (cytosol)
   Genes: WP_002521182.1

Stilbene, coumarine and lignin synthesis
1. Beta-D-Glucosyl-2-Coumarinate Glucohydrolase, EC 3.2.1.21
   cis-beta-D-Glucosyl-2-hydroxycinnamate + H2O => cis-2-coumarate + D-glucose + H+  (cytosol)
   Genes: HMPREF9206_RS05710 or WP_002513684.1

Atrazine degradation
1. biuret amidohydrolase
   Biuret + H2O <=> Allophanate + Ammonium  (cytosol)
   Genes: WP_002514339.1 or HMPREF9206_RS02895
2. Biuret amidohydrolase
   Biuret + H2O + H+ <=> CO2 + Ammonium + Urea  (cytosol)
   Genes: WP_002514339.1 or HMPREF9206_RS02895

C5-branched dibasic acid metabolism
1. (3S)-citryl-CoA oxaloacetate-lyase (acetyl-CoA-forming)
   (3S)-Citryl-CoA <=> Acetyl-CoA + H+ + Oxaloacetate  (cytosol)
   Genes: WP_002513533.1 or HMPREF9206_RS03505

Oxidative phosphorylation
1. Cytochrome Cbb3 oxidase (Ubiquinol), EC 1.10.3.10
   4 H+ [cytosol] + 0.5 O2 [cytosol] + Ubiquinol-8 [cytosol] => H2O [cytosol] + 4 H+ [extracellular space] + Ubiquinone-8 [cytosol]
   Genes: 679194.3.1216_7.peg or 679194.3.1224_8.peg or 679194.3.1225_6.peg or 679194.3.1226_5.peg
2. Inorganic Diphosphatase, EC 3.6.1.1
   H2O + Diphosphate => H+ + 2 phosphate  (cytosol)
   Genes: WP_002512977.1 or HMPREF9206_RS08835

Cyanoamino acid metabolism
1. Cyanoglycoside glucohydrolase
   Cyanoglucoside + H2O <=> Cyanohydrin + D-glucose  (cytosol)
   Genes: WP_002513684.1 or HMPREF9206_RS05710
2. (Z)-phenylacetaldehyde-oxime hydro-lyase
   (Z)-Phenylacetaldehyde oxime <=> Benzyl cyanide + H2O  (cytosol)
   Genes: WP_002512634.1 or HMPREF9206_RS10355 or WP_002512698.1

Benzoate degradation
1. 4-Carboxy-2-hydroxymuconate semialdehyde Hydrolase
   4-Carboxy-2-hydroxymuconate semialdehyde + H2O <=> 4-Carboxy-2-oxo-4-pentenoate + Formate + H+  (cytosol)
   Genes: HMPREF9206_RS08075
2. 4-carboxymuconolactone decarboxylase, EC 4.1.1.44
   2-Carboxy-2,5-dihydro-5-oxofuran-2-acetate + H+ => 5-Oxo-4,5-dihydrofuran-2-acetate + CO2  (cytosol)
   Genes: WP_002513583.1

Toluene degradation
1. 4-Carboxymethyl-4-methylbut-2-en-1,4-olide methylmutase
   4-Methylmuconolactone <=> 3-Methylmuconolactone  (cytosol)
   Genes: WP_002514701.1

Bile acid metabolism
1. 7alpha,12alpha-dihydroxy-3-oxochol-4-enoate hydro-lyase
   7alpha,12alpha-Dihydroxy-3-oxochol-4-enoate <=> H2O + 12alpha-Hydroxy-3-oxochola-4,6-dienoate  (cytosol)
   Genes: WP_002513282.1

Nicotine degradation
1. 2,6-dihydroxypseudooxynicotine hydrolase
   2,6-Dihydroxypseudooxynicotine + H2O <=> 2,6-Dihydroxypyridine + 4-Methylaminobutyrate + H+  (cytosol)
   Genes: HMPREF9206_RS08075
2. 2,3-Dimethylmalate pyruvate-lyase
   2,3-Dimethylmalate <=> Propionate + Pyruvate  (cytosol)
   Genes: WP_002513816.1

Alkaloid synthesis
1. Ecgonine Isomerase, cytoplasmic
   ecgonine <=> pseudoecgonine  (cytosol)
   Genes: HMPREF9206_RS10370

Heparan sulfate degradation
1. B-galactosidase (Lactulose)
   H2O + Lactulose => D-Fructose + D-Galactose  (cytosol)
   Genes: 679194.3.1870_12.peg

tRNA Charging
1. glutamyl-tRNA reductase, EC 1.2.1.70
   L-Glutamyl-tRNA(Glu) + H+ + NADPH => L-Glutamate 1-semialdehyde + NADP+ + tRNA (Glu)  (cytosol)
   Genes: HMPREF9206_RS08600 or WP_002532643.1
2. Glutamyl-tRNA synthetase, EC 6.1.1.17
   ATP + L-glutamate + tRNA (Glu) => AMP + L-Glutamyl-tRNA(Glu) + Diphosphate  (cytosol)
   Genes: HMPREF9206_RS00575

Lipopolysaccharide biosynthesis
1. D-glycero-D-manno-heptose 1,7-bisphosphate phosphatase, EC 3.1.3.82, 3.1.3.83
   D-Glycero-D-manno-heptose 1,7-bisphosphate + H2O => D-Glycero-D-manno-heptose 1-phosphate + phosphate  (cytosol)
   Genes: WP_023269140.1
2. 3-deoxy-manno-octulosonate cytidylyltransferase, EC 2.7.7.38
   CTP + 3-Deoxy-D-manno-2-octulosonate => CMP-3-deoxy-D-manno-octulosonate + Diphosphate  (cytosol)
   Genes: WP_002514330.1 or HMPREF9206_RS02930

Geraniol degradation
1. geranial:NAD+ oxidoreductase
   H2O + NAD+ + trans-Citral <=> Geranic acid + 2 H+ + NADH  (cytosol)
   Genes: HMPREF9206_RS08555 or WP_002513042.1

Tetrahydrobiopterin metabolism
1. GTP Cyclohydrolase I, EC 3.5.4.16
   GTP + H2O => 7,8-dihydroneopterin 3-triphosphate(4-) + Formate + H+  (cytosol)
   Genes: HMPREF9206_RS08810
2. Tetrahydrobiopterin-4A-Carbinolamine Dehydratase
   4a-hydroxytetrahydrobiopterin => 6,7-dihydrobiopterin + H2O  (cytosol)
   Genes: WP_002528934.1

Xylene degradation
1. 2-Hydroxy-6-oxo-7-methylocta-2,4-dienoate acylhydrolase
   2-Hydroxy-6-oxo-7-methylocta-2,4-dienoate + H2O <=> H+ + Isobutyrate, 2-Methylpropanoate + 2-Oxopent-4-enoate  (cytosol)
   Genes: HMPREF9206_RS08075
2. 2-hydroxymuconic semi-aldehyde (m-xylene)
   Acetate + H+ + 2-Oxopent-4-enoate <=> 2-Hydroxy-6-oxo-hept-2,4-dienoate + H2O  (cytosol)
   Genes: HMPREF9206_RS08075

Glycosphingolipid metabolism
1. Beta-Galactosidase, EC 3.2.1.23
   gibberellin A1(1-) + H2O => GA2 + D-Galactose  (cytosol)
   Genes: HMPREF9206_RS01320 or WP_002514700.1

Ascorbate and aldarate metabolism
1. L-Gulono-1,4-lactone lactonohydrolase
   L-gulono-1,4-lactone + H2O <=> L-gulonate + H+  (cytosol)
   Genes: WP_002513475.1 or WP_002513276.1

Histone phosphorylation
1. [Protein]-L-serine epimerase
   Protein serine <=> [Protein]-D-serine  (cytosol)
   Genes: WP_002514674.1 or HMPREF9206_RS01420

Limonene and pinene degradation
1. cis-2-Methyl-5-isopropylhexa-2,5-dienal dehydrogenase
   cis-2-Methyl-5-isopropylhexa-2,5-dienal + H2O + NAD+ <=> cis-2-Methyl-5-isopropylhexa-2,5-dienoic acid + 2 H+ + NADH  (cytosol)
   Genes: WP_002513042.1 or HMPREF9206_RS08555
2. trans-2-Methyl-5-isopropylhexa-2,5-dienal dehydrogenase
   H2O + NAD+ + trans-2-Methyl-5-isopropylhexa-2,5-dienal <=> 2 H+ + NADH + trans-2-Methyl-5-isopropylhexa-2,5-dienoic acid  (cytosol)
   Genes: HMPREF9206_RS08555 or WP_002513042.1

Primary amine metabolism
1. N-Methyl-2-oxoglutaramate methylamidohydrolase
   H2O + N-Methyl-2-oxoglutaramate <=> 2-Oxoglutarate + methylammonium  (cytosol)
   Genes: WP_002520706.1

Nitrogen metabolism
1. Cytochrome cd1 nitrite reductase (EC:1.7.2.1)
   Ferricytochrome c + H2O + Nitric oxide <=> Ferrocytochrome C + 2 H+ + Nitrite  (cytosol)
   Genes: 679194.3.162_43.peg

Oxalate metabolism
1. Oxalate:CoA ligase (AMP-forming), EC 6.2.1.8
   ATP + CoA + H+ + oxalate(2-) <=> AMP + oxalyl-CoA + Diphosphate  (cytosol)
   Genes: WP_002513148.1 or HMPREF9206_RS08095

Vitamin A metabolism
1. Retinol Dehydrogenase (All-Trans), EC 1.1.1.1, 1.1.1.105
   NAD+ + All-trans-Retinol <=> H+ + NADH + All-trans-Retinal  (cytosol)
   Genes: HMPREF9206_RS09905 or WP_032504751.1 or HMPREF9206_RS05905 or WP_032499880.1
2. Retinol Isomerase (11-Cis), EC 5.2.1.7
   All-trans-Retinol <=> 11-cis-retinol  (cytosol)
   Genes: WP_002513869.1

Carbon fixation in photosynthetic organisms
1. Sedoheptulose 1,7-bisphosphate 1-phosphohydrolase
   H2O + Sedoheptulose 1,7-bisphosphate => phosphate + Sedoheptulose 7-phosphate  (cytosol)
   Genes: WP_032502361.1

Taurine and hypotaurine metabolism
1. L-arginine:taurine amidinotransferase
   L-arginine + Taurine <=> Ornithine + Taurocyamine  (cytosol)
   Genes: WP_002513190.1 or HMPREF9206_RS07910

ROS detoxification
1. hydrogen peroxide reductase (thioredoxin), EC 1.11.1.7
   Hydrogen peroxide + Reduced thioredoxin => 2 H2O + Oxidized thioredoxin  (cytosol)
   Genes: WP_002513049.1 or WP_002521399.1 or HMPREF9206_RS07750 or HMPREF9206_RS10220
2. Hydrogen-Peroxide:Hydrogen-Peroxide Oxidoreductase Ec:1.11.1.6
   2 Hydrogen peroxide => 2 H2O + O2  (cytosol)
   Genes: (WP_002512810.1 or HMPREF9206_RS09570) or (WP_002512810.1 or HMPREF9206_RS09570)

CoA catabolism
1. ATP:Pantothenate 4-Phosphotransferase, EC 2.7.1.33
   N-[(R)-pantothenoyl]-L-cysteinate + ATP <=> N-((R)-4-Phosphopantothenoyl)-L-cysteine + ADP + H+  (cytosol)
   Genes: HMPREF9206_RS00890

Bile acid synthesis
1. Alcohol Dehydrogenase Bile Acid Biosynthesis
   NAD+ + 5beta-cholestane-3alpha,7alpha,26-triol <=> H+ + NADH + 3alpha,7alpha-dihydroxy-5beta-cholestan-26-al  (cytosol)
   Genes: WP_032504751.1 or HMPREF9206_RS09905 or WP_032499880.1 or HMPREF9206_RS05905